Path2Models BMID000000142747: Sulfur metabolism
Organism: Leptospira interrogans serogroup Icterohaemorrhagiae serovar Lai (strain IPAV)
9 reactions and 7 genes.
The model assigns no subsystems; reactions are grouped by the KEGG pathway of their KEGG reaction, so a group may be only a fragment of its pathway. Arrows are two-way because the pipeline did not curate directions.

- acetate + L-cysteine zwitterion ⇌ O-acetyl-L-serine zwitterion + hydrogen sulfide in the intracellular. O3-acetyl-L-serine:hydrogen-sulfide 2-amino-2-carboxyethyltransferase (EC 2.5.1.47, 2.5.1.49, 2.5.1.65, 4.2.99.8), encoded by LIF_A1391 or LIF_A1700. KEGG R00897.
- CoA + O-acetyl-L-serine zwitterion ⇌ acetyl-CoA(4-) + L-serine in the intracellular. acetyl-CoA:L-serine O-acetyltransferase (EC 2.3.1.30), encoded by LIF_A0055 or LIF_A1464. KEGG R00586.
- 3 H2O + 3 NADP(+) + hydrogen sulfide ⇌ 3 H(+) + 3 NADPH + HSO(3)(-) in the intracellular. hydrogen-sulfide:NADP+ oxidoreductase (EC 1.8.1.2, 1.8.2.2), encoded by LIF_A3363. KEGG R00858.
- H(+) + thioredoxin disulfide + adenosine 3',5'-bisphosphate + HSO(3)(-) ⇌ thioredoxin + 3'-phosphoadenosine-5'-phosphosulfate in the intracellular. adenosine 3',5'-bisphosphate,sulfite:oxidized-thioredoxin oxidoreductase (3'-phosphoadenosine-5'-phosphosulfate -forming) (EC 1.8.4.8), encoded by LIF_A3368. KEGG R02021.
- 8 H(+) + 3 reduced ferredoxin + HSO(3)(-) ⇌ 3 oxidized ferredoxin + 3 H2O + hydrogen sulfide in the intracellular. Hydrogen-sulfide:ferredoxin oxidoreductase (EC 1.8.7.1), encoded by LIF_A3363. KEGG R00859.
- 3 H2O + hydrogen sulfide + an oxidized electron acceptor ⇌ 6 H(+) + AH2 + HSO(3)(-) in the intracellular. hydrogen-sulfide:acceptor oxidoreductase (EC 1.8.99.1), encoded by LIF_A3363. KEGG R00861.
- H(+) + ATP + sulfate ⇌ diphosphate(3-) + adenosine 5'-phosphosulfate in the intracellular. ATP:sulfate adenylyltransferase (EC 2.7.7.4), encoded by LIF_A3367. KEGG R00529.
- H(+) + sulfate + ADP ⇌ adenosine 5'-phosphosulfate + phosphate in the intracellular. ADP:sulfate adenylyltransferase (EC 2.7.7.5), encoded by LIF_A3367. KEGG R00530.
- H2O + adenosine 5'-phosphosulfate ⇌ 2 H(+) + AMP + sulfate in the intracellular. Adenylylsulfate sulfohydrolase (EC 3.6.2.1), encoded by LIF_A3367. KEGG R00531.

Genes: LIF_A3367, LIF_A1391, LIF_A1700, LIF_A0055, LIF_A1464, LIF_A3368, LIF_A3363